One subsystem of Phycisphaera-mikurensis (paromita98/RECONSTRUCTION-OF-GENOME-SCALE-METABOLIC-MODEL), a genome-scale metabolic model of Phycisphaera mikurensis: 9 reactions and 5 genes.

1. (S)-malate:NAD+ oxidoreductase, EC 1.1.1.37
   NAD + L-Malate <=> H+ + NADH + Oxaloacetate  (cytosol)
   Genes: NC_017080_1_2152902_2153867
   KEGG R00342; MetaNetX MNXR101439

2. (S)-2-Methyl-3-oxopropanoyl-CoA:pyruvate carboxyltransferase, EC 2.1.3.1
   Pyruvate + D-methylmalonyl-CoA <=> Oxaloacetate + Propionyl-CoA  (cytosol)
   Genes: NC_017080_1_1843153_1844703
   KEGG R00930; MetaNetX MNXR106756

3. (S)-malate hydro-lyase (fumarate-forming), EC 4.2.1.2
   L-Malate <=> H2O + Fumarate  (cytosol)
   Genes: NC_017080_1_1795643_1797055
   KEGG R01082; MetaNetX MNXR99705

4. fumarate reductase, EC 1.3.5.1
   Fumarate + Menaquinol 8 => Succinate + Menaquinone 8  (cytosol)
   Genes: NC_017080_1_1790169_1789537 or NC_017080_1_2702126_2700492

5. fumarate reductase complex (i.e. FRD, involved in anaerobic respiration, repressed in aerobic respiration), EC 1.3.5.1
   Succinate + Ubiquinone-8 => Fumarate + Ubiquinol-8  (cytosol)
   Genes: NC_017080_1_1790169_1789537 or NC_017080_1_2702126_2700492

6. fumarate reductase, EC 1.3.5.1
   Fumarate + 2-Demethylmenaquinol 8 => Succinate + 2-Demethylmenaquinone 8  (cytosol)
   Genes: NC_017080_1_1790169_1789537 or NC_017080_1_2702126_2700492

7. Succinic dehydrogenase, EC 1.3.5.1
   Succinate + Ubiquinone-6 => Fumarate + Ubiquinol-6  (cytosol)
   Genes: NC_017080_1_1790169_1789537 or NC_017080_1_2702126_2700492

8. succinate dehydrogenase (menaquinol 7:0 proton), EC 1.3.5.1
   Fumarate [cytosol] + mql7 [extracellular space] <=> Succinate [cytosol] + Menaquinone 7 [extracellular space]
   Genes: NC_017080_1_1790169_1789537 or NC_017080_1_2702126_2700492

9. succinate dehydrogenase (methylmenaquinol 7: 0proton), EC 1.3.5.1
   Fumarate [cytosol] + methymenaquinol 7 [extracellular space] => Succinate [cytosol] + methylmenaquinone 7 [extracellular space]
   Genes: NC_017080_1_1790169_1789537 or NC_017080_1_2702126_2700492

Subsystem: pyruvate fermentation to propanoate I